A KEGG organism pathway
Organism: Lacinutrix sp. Bg11-31 (Prokaryotes > Bacteria > Bacteroidota > Lacinutrix) (part 2 of 2)
Projected from a reference pathway through KEGG orthologs, so not all of it need apply to this organism.

## Further reactions
* 2-Methoxy-6-all-trans-polyprenyl-1,4-benzoquinol <=> 5-Methoxy-2-methyl-3-(all-trans-polyprenyl)benzene-1,4-diol. S-Adenosyl-L-methionine + 2-Methoxy-6-all-trans-polyprenyl-1,4-benzoquinol <=> S-Adenosyl-L-homocysteine + 5-Methoxy-2-methyl-3-(all-trans-polyprenyl)benzene-1,4-diol (R09737, EC 2.1.1.201). Catalysed by demethylmenaquinone methyltransferase / 2-methoxy-6-polyprenyl-1,4-benzoquinol methylase: CW733_09765.
* D-Fructose 6-phosphate <=> D-Mannose 6-phosphate. D-Mannose 6-phosphate <=> D-Fructose 6-phosphate (R00772, EC 5.3.1.8). Catalysed by mannose-6-phosphate isomerase: CW733_01300, CW733_10560.
* D-Mannose 6-phosphate <=> D-Mannose 1-phosphate (R01818, EC 5.4.2.8). Catalysed by phosphomannomutase: glmM (CW733_06570).
* D-Mannose 1-phosphate <=> GDP-mannose. GTP + D-Mannose 1-phosphate <=> Diphosphate + GDP-mannose (R00885, EC 2.7.7.13). Catalysed by mannose-1-phosphate guanylyltransferase: CW733_08445.
* D-Glyceraldehyde 3-phosphate + Pyruvate <=> 1-Deoxy-D-xylulose 5-phosphate. Pyruvate + D-Glyceraldehyde 3-phosphate <=> 1-Deoxy-D-xylulose 5-phosphate + CO2 (R05636, EC 2.2.1.7). Catalysed by 1-deoxy-D-xylulose-5-phosphate synthase: CW733_11180.
* Anthraniloyl-CoA <=> 2-Methylquinolin-4-ol. Anthraniloyl-CoA + 2 Malonyl-CoA <=> 2-Methylquinolin-4-ol + 3 CO2 + 3 CoA (R12049, EC 2.3.1.-). Catalysed by acyl carrier protein: CW733_12435, CW733_13215.
* Indoleglycerol phosphate <=> Indole. Indoleglycerol phosphate <=> Indole + D-Glyceraldehyde 3-phosphate (R02340, EC 4.2.1.20). Catalysed by tryptophan synthase alpha chain: CW733_00550; tryptophan synthase beta chain: trpB.
* L-Methionine <=> S-Adenosyl-L-methionine. Orthophosphate + Diphosphate + S-Adenosyl-L-methionine <=> ATP + L-Methionine + H2O (R00177, EC 2.5.1.6). Catalysed by S-adenosylmethionine synthetase: CW733_15715.
* L-Serine <=> O-Acetyl-L-serine. L-Serine + Acetyl-CoA <=> O-Acetyl-L-serine + CoA (R00586, EC 2.3.1.30). Catalysed by serine O-acetyltransferase: CW733_07970, CW733_15815.
* Canthaxanthin <=> Phoenicoxanthin. Canthaxanthin + 2 Reduced ferredoxin + H+ + Oxygen <=> Phoenicoxanthin + 2 Oxidized ferredoxin + H2O (R07568, EC 1.14.15.24). Catalysed by beta-carotene 3-hydroxylase: CW733_07625.
* Phoenicoxanthin <=> Astaxanthin. Phoenicoxanthin + 2 Reduced ferredoxin + H+ + Oxygen <=> Astaxanthin + 2 Oxidized ferredoxin + H2O (R07572, EC 1.14.15.24). Catalysed by beta-carotene 3-hydroxylase: CW733_07625.
* L-Arogenate <=> L-Phenylalanine. L-Arogenate <=> L-Phenylalanine + H2O + CO2 (R00691, EC 4.2.1.51). Catalysed by prephenate dehydratase: CW733_15895.
* trans,trans-Farnesyl diphosphate <=> di-trans,poly-cis-Undecaprenyl diphosphate. trans,trans-Farnesyl diphosphate + 8 Isopentenyl diphosphate <=> di-trans,poly-cis-Undecaprenyl diphosphate + 8 Diphosphate (R06447, EC 2.5.1.31). Catalysed by undecaprenyl diphosphate synthase: CW733_14790.
* trans,trans-Farnesyl diphosphate <=> all-trans-Octaprenyl diphosphate. trans,trans-Farnesyl diphosphate + 5 Isopentenyl diphosphate <=> all-trans-Octaprenyl diphosphate + 5 Diphosphate (R09248, EC 2.5.1.90). Catalysed by octaprenyl-diphosphate synthase: CW733_15490.
* S-Farnesyl protein <=> Protein C-terminal S-farnesyl-L-cysteine. S-Farnesyl protein + H2O <=> Protein C-terminal S-farnesyl-L-cysteine + Peptide (R09845, EC 3.4.24.84). Catalysed by STE24 endopeptidase: CW733_01355.
* Acyl-carrier protein + Malonyl-CoA <=> Malonyl-[acyl-carrier protein]. Malonyl-CoA + Acyl-carrier protein <=> CoA + Malonyl-[acyl-carrier protein] (R01626, EC 2.3.1.39). Catalysed by [acyl-carrier-protein] S-malonyltransferase: fabD (CW733_14930).
* Acetyl-CoA <=> Malonyl-CoA. ATP + Acetyl-CoA + HCO3- <=> ADP + Orthophosphate + Malonyl-CoA (R00742, EC 6.4.1.2). Catalysed by acetyl-CoA carboxylase, biotin carboxylase subunit: accC (CW733_13165); acetyl-CoA carboxylase carboxyl transferase subunit alpha: CW733_07540; acetyl-CoA carboxylase carboxyl transferase subunit beta: accD (CW733_09790); acetyl-CoA carboxylase biotin carboxyl carrier protein: CW733_13160.
* Acetaldehyde <=> Acetate. Acetaldehyde + NAD+ + H2O <=> Acetate + NADH + H+ (R00710, EC 1.2.1.3). Catalysed by aldehyde dehydrogenase (NAD+): CW733_03480.
* Acetate <=> Acetyl-CoA. ATP + Acetate + CoA <=> AMP + Diphosphate + Acetyl-CoA (R00235, EC 6.2.1.1). Catalysed by acetyl-CoA synthetase: acs (CW733_06155).
* Propanoyl-CoA + Acetyl-CoA <=> 2-Methylacetoacetyl-CoA. Propanoyl-CoA + Acetyl-CoA <=> CoA + 2-Methylacetoacetyl-CoA (R00927, EC 2.3.1.16). Catalysed by acetyl-CoA acyltransferase: CW733_02020.
* Acetaldehyde <=> Acetate. Acetaldehyde + NADP+ + H2O <=> Acetate + NADPH + H+ (R00711, EC 1.2.1.-). Catalysed by aldehyde dehydrogenase: CW733_04935, CW733_06210.
* Malonyl-CoA <=> Dodecanoyl-[acyl-carrier protein]. Malonyl-CoA + Acetyl-CoA <=> Dodecanoyl-[acyl-carrier protein] (R11671). Catalysed by 3-oxoacyl-[acyl-carrier protein] reductase: CW733_00125, fabG (CW733_04070), CW733_05290, CW733_09585; enoyl-[acyl-carrier protein] reductase I: CW733_07125; [acyl-carrier-protein] S-malonyltransferase: fabD.
* L-Aspartate <=> Oxaloacetate. L-Aspartate + 2-Oxoglutarate <=> Oxaloacetate + L-Glutamate (R00355, EC 2.6.1.1). Catalysed by aspartate aminotransferase: CW733_09705, CW733_09740.
* Oxaloacetate <=> Phosphoenolpyruvate. ATP + Oxaloacetate <=> ADP + Phosphoenolpyruvate + CO2 (R00341, EC 4.1.1.49). Catalysed by phosphoenolpyruvate carboxykinase (ATP): pckA (CW733_10975).
* Pyruvate <=> Phosphoenolpyruvate. ATP + Pyruvate + H2O <=> AMP + Phosphoenolpyruvate + Orthophosphate (R00199, EC 2.7.9.2). Catalysed by pyruvate, water dikinase: CW733_04225.
* Pyruvate <=> Phosphoenolpyruvate. ATP + Pyruvate <=> ADP + Phosphoenolpyruvate (R00200, EC 2.7.1.40). Catalysed by pyruvate kinase: pyk (CW733_12455).
* Pyruvate <=> Acetyl-CoA. Pyruvate + CoA + NAD+ <=> Acetyl-CoA + CO2 + NADH + H+ (R00209, EC 1.2.1.104). Catalysed by pyruvate dehydrogenase E1 component subunit alpha: pdhA (CW733_00105); pyruvate dehydrogenase E1 component subunit beta: CW733_14985; dihydrolipoyl dehydrogenase: lpdA; pyruvate dehydrogenase E2 component (dihydrolipoyllysine-residue acetyltransferase): CW733_00110.
* Sinapyl alcohol <=> Syringyl lignin (R03919, EC 1.11.1.21). Catalysed by catalase-peroxidase: katG (CW733_03270).
* L-Tyrosine <=> 3,4-Dihydroxy-L-phenylalanine. L-Tyrosine + Oxygen <=> 3,4-Dihydroxy-L-phenylalanine + H2O (R00731, EC 1.14.18.1). Catalysed by tyrosinase: CW733_04575.
* L-Tyrosine <=> 3-(4-Hydroxyphenyl)pyruvate. L-Tyrosine + 2-Oxoglutarate <=> 3-(4-Hydroxyphenyl)pyruvate + L-Glutamate (R00734, EC 2.6.1.1, 2.6.1.9). Catalysed by aspartate aminotransferase: CW733_09705, CW733_09740; histidinol-phosphate aminotransferase: hisC.
* Tyramine <=> Dopamine. Tyramine + Oxygen + NADH + H+ <=> Dopamine + NAD+ + H2O (R02383, EC 1.14.18.1). Catalysed by tyrosinase: CW733_04575.
* Coniferyl alcohol <=> Guaiacyl lignin (R02596, EC 1.11.1.21). Catalysed by catalase-peroxidase: katG.
* 4-Coumaryl alcohol <=> p-Hydroxyphenyl lignin (R04007, EC 1.11.1.21). Catalysed by catalase-peroxidase: katG.
* all-trans-Neurosporene <=> beta-Zeacarotene (R04801, EC 5.5.1.19). Catalysed by lycopene beta-cyclase: CW733_07630.
* Dimethylallyl diphosphate <=> tRNA containing 6-isopentenyladenosine. Dimethylallyl diphosphate + tRNA adenine <=> Diphosphate + tRNA containing 6-isopentenyladenosine (R01122, EC 2.5.1.75). Catalysed by tRNA dimethylallyltransferase: CW733_07080.
* L-Valine <=> 3-Methyl-2-oxobutanoic acid. L-Valine + H2O + NAD+ <=> 3-Methyl-2-oxobutanoic acid + Ammonia + NADH + H+ (R01434, EC 1.4.1.9). Catalysed by leucine dehydrogenase: CW733_07805.
* L-Isoleucine <=> (S)-3-Methyl-2-oxopentanoic acid. L-Isoleucine + NAD+ + H2O <=> (S)-3-Methyl-2-oxopentanoic acid + Ammonia + NADH + H+ (R02196, EC 1.4.1.9). Catalysed by leucine dehydrogenase: CW733_07805.
* 2-Oxoglutarate <=> Succinyl-CoA. 2-Oxoglutarate + CoA + NAD+ <=> Succinyl-CoA + CO2 + NADH + H+ (R08549, EC 1.2.1.105). Catalysed by 2-oxoglutarate dehydrogenase E1 component: CW733_11035; dihydrolipoyl dehydrogenase: lpdA; 2-oxoglutarate dehydrogenase E2 component (dihydrolipoamide succinyltransferase): CW733_08595, CW733_11025, CW733_15410.
* L-Glutamate <=> 2-Oxoglutarate. 2 L-Glutamate + NADP+ <=> L-Glutamine + 2-Oxoglutarate + NADPH + H+ (R00114, EC 1.4.1.13). Catalysed by glutamate synthase (NADPH) large chain: CW733_10155; glutamate synthase (NADPH) small chain: gltD (CW733_10160).
* N-Acetyl-L-glutamate <=> N-Acetyl-L-glutamate 5-phosphate. ATP + N-Acetyl-L-glutamate <=> ADP + N-Acetyl-L-glutamate 5-phosphate (R02649, EC 2.7.2.8). Catalysed by acetylglutamate kinase: argB (CW733_10180).
* Uroporphyrinogen I <=> Coproporphyrinogen I. Uroporphyrinogen I <=> Coproporphyrinogen I + 4 CO2 (R04972, EC 4.1.1.37). Catalysed by uroporphyrinogen decarboxylase: hemE.
* Protoporphyrin <=> Magnesium protoporphyrin. ATP + Protoporphyrin + Magnesium cation + H2O <=> ADP + Orthophosphate + Magnesium protoporphyrin + 2 H+ (R03877, EC 6.6.1.1). Catalysed by magnesium chelatase subunit I: CW733_01995.
* Heme <=> Heme O. Heme + H2O + trans,trans-Farnesyl diphosphate <=> Heme O + Diphosphate (R07411, EC 2.5.1.141). Catalysed by heme o synthase: cyoE (CW733_14620).
* Heme O <=> Heme A. Heme O + H2O + 2 Acceptor <=> Heme A + 2 Reduced acceptor (R07412, EC 1.17.99.9). Catalysed by heme a synthase: CW733_00190.
* 3-Phospho-D-glycerate <=> 3-Phospho-D-glyceroyl phosphate. ATP + 3-Phospho-D-glycerate <=> ADP + 3-Phospho-D-glyceroyl phosphate (R01512, EC 2.7.2.3). Catalysed by phosphoglycerate kinase: pgk (CW733_12865).
* 3-Phospho-D-glycerate <=> 3-Phosphonooxypyruvate. 3-Phospho-D-glycerate + NAD+ <=> 3-Phosphonooxypyruvate + NADH + H+ (R01513, EC 1.1.1.95). Catalysed by D-3-phosphoglycerate dehydrogenase / 2-oxoglutarate reductase: CW733_03900, CW733_11365.
* L-Serine <=> Pyruvate. L-Serine <=> Pyruvate + Ammonia (R00220, EC 4.3.1.17, 4.3.1.19). Catalysed by L-serine dehydratase: CW733_03505; threonine dehydratase: CW733_04765, CW733_10215.
* L-Serine <=> O-Phospho-L-serine. O-Phospho-L-serine + H2O <=> L-Serine + Orthophosphate (R00582, EC 3.1.3.3). Catalysed by phosphoserine phosphatase: serB (CW733_05100).
* O-Phospho-L-serine <=> 3-Phosphonooxypyruvate. O-Phospho-L-serine + 2-Oxoglutarate <=> 3-Phosphonooxypyruvate + L-Glutamate (R04173, EC 2.6.1.52). Catalysed by phosphoserine aminotransferase: CW733_03905.
* L-Serine <=> L-Cysteine. L-Serine + Hydrogen sulfide <=> L-Cysteine + H2O (R00891, EC 4.2.1.22). Catalysed by cystathionine beta-synthase: CW733_01130, CW733_03780.
* L-Serine <=> L-Cystathionine. L-Serine + L-Homocysteine <=> L-Cystathionine + H2O (R01290, EC 4.2.1.22). Catalysed by cystathionine beta-synthase: CW733_01130, CW733_03780.
* L-Cystathionine <=> L-Cysteine. L-Cystathionine + H2O <=> L-Cysteine + Ammonia + 2-Oxobutanoate (R01001, EC 4.4.1.1). Catalysed by cystathionine gamma-lyase: CW733_13460.
* L-Cystathionine <=> L-Homocysteine. L-Cystathionine + H2O <=> L-Homocysteine + Ammonia + Pyruvate (R01286, EC 4.4.1.13). Catalysed by cysteine-S-conjugate beta-lyase: CW733_02655.
* L-Homocysteine <=> L-Methionine. 5-Methyltetrahydrofolate + L-Homocysteine <=> Tetrahydrofolate + L-Methionine (R00946, EC 2.1.1.13). Catalysed by 5-methyltetrahydrofolate--homocysteine methyltransferase: CW733_15745, metH (CW733_15755).
* 2-(2'-Methylthio)ethylmalic acid <=> 3-(2'-Methylthio)ethylmalic acid (R08620, EC 4.2.1.170). Catalysed by 3-isopropylmalate/(R)-2-methylmalate dehydratase large subunit: leuC.
* 2-Oxo-5-methylthiopentanoic acid <=> Homomethionine. 2-Oxo-5-methylthiopentanoic acid + L-Amino acid <=> Homomethionine + 2-Oxo acid (R08622, EC 2.6.1.-). Catalysed by branched-chain amino acid aminotransferase: CW733_00375, CW733_02550, CW733_04740, CW733_15415.
* 2-Phospho-D-glycerate <=> Phosphoenolpyruvate. 2-Phospho-D-glycerate <=> Phosphoenolpyruvate + H2O (R00658, EC 4.2.1.11). Catalysed by enolase 1/2/3: CW733_09255.
* 2-Phospho-D-glycerate <=> 3-Phospho-D-glycerate (R01518, EC 5.4.2.11, 5.4.2.12). Catalysed by 2,3-bisphosphoglycerate-dependent phosphoglycerate mutase: CW733_06990; 2,3-bisphosphoglycerate-independent phosphoglycerate mutase: CW733_15625.
* Ammonia <=> L-Glutamine. L-Glutamine + H2O <=> L-Glutamate + Ammonia (R00256, EC 3.5.1.2, 6.3.5.5). Catalysed by glutaminase: CW733_05400; carbamoyl-phosphate synthase large subunit: CW733_02240; carbamoyl-phosphate synthase small subunit: CW733_09260.
* L-Proline <=> (S)-1-Pyrroline-5-carboxylate. L-Proline + NAD+ <=> (S)-1-Pyrroline-5-carboxylate + NADH + H+ (R01248, EC 1.5.1.2). Catalysed by pyrroline-5-carboxylate reductase: proC (CW733_10165), proC (CW733_10195).
* L-Proline <=> (S)-1-Pyrroline-5-carboxylate. L-Proline + NADP+ <=> (S)-1-Pyrroline-5-carboxylate + NADPH + H+ (R01251, EC 1.5.1.2). Catalysed by pyrroline-5-carboxylate reductase: proC.
* L-Proline <=> (S)-1-Pyrroline-5-carboxylate. L-Proline + Quinone <=> (S)-1-Pyrroline-5-carboxylate + Hydroquinone (R01253, EC 1.5.5.2). Catalysed by proline dehydrogenase: CW733_04000.
* ATP + Glycerol <=> ADP + sn-Glycerol 3-phosphate (R00847, EC 2.7.1.30). Catalysed by glycerol kinase: glpK (CW733_03115).
* Links D-Glyceraldehyde and D-Glycerate. D-Glyceraldehyde + NAD+ + H2O <=> D-Glycerate + NADH + H+ (R01752, EC 1.2.1.3). Catalysed by aldehyde dehydrogenase (NAD+): CW733_03480.
* CDP-diacylglycerol <=> Phosphatidylserine. CDP-diacylglycerol + L-Serine <=> CMP + Phosphatidylserine (R01800, EC 2.7.8.8). Catalysed by CDP-diacylglycerol---serine O-phosphatidyltransferase: CW733_07905.
* Phosphatidylserine <=> Phosphatidylethanolamine. Phosphatidylserine <=> Phosphatidylethanolamine + CO2 (R02055, EC 4.1.1.65). Catalysed by phosphatidylserine decarboxylase: CW733_08415.
* Phosphatidate <=> CDP-diacylglycerol. CTP + Phosphatidate <=> Diphosphate + CDP-diacylglycerol (R01799, EC 2.7.7.41). Catalysed by phosphatidate cytidylyltransferase: CW733_08410.
* Phosphatidate <=> 1-Acyl-sn-glycerol 3-phosphate. Phosphatidate + CoA <=> 1-Acyl-sn-glycerol 3-phosphate + Acyl-CoA (R02241, EC 2.3.1.51). Catalysed by 1-acyl-sn-glycerol-3-phosphate acyltransferase: CW733_12000, CW733_12015.
* 1,2-Diacyl-sn-glycerol <=> Phosphatidate. ATP + 1,2-Diacyl-sn-glycerol <=> ADP + Phosphatidate (R02240, EC 2.7.1.107). Catalysed by diacylglycerol kinase (ATP): CW733_03260.
* Links Triacylglycerol and 1,2-Diacyl-sn-glycerol. Triacylglycerol + CoA <=> 1,2-Diacyl-sn-glycerol + Acyl-CoA (R02251, EC 2.3.1.20). Catalysed by wax synthase / diacylglycerol O-acyltransferase: CW733_03155.
* ADP <=> ATP. ATP + NDP <=> ADP + Nucleoside triphosphate (R00331, EC 2.7.4.6). Catalysed by nucleoside-diphosphate kinase: CW733_01425.
* L-Ornithine <=> L-Glutamate 5-semialdehyde. L-Ornithine + 2-Oxoglutarate <=> L-Glutamate 5-semialdehyde + L-Glutamate (R00667, EC 2.6.1.13). Catalysed by ornithine--oxo-acid transaminase: rocD (CW733_05845).
* N-Acetyl-L-glutamate 5-semialdehyde <=> N-Acetyl-L-glutamate 5-phosphate. N-Acetyl-L-glutamate 5-semialdehyde + Orthophosphate + NADP+ <=> N-Acetyl-L-glutamate 5-phosphate + NADPH + H+ (R03443, EC 1.2.1.38). Catalysed by N-acetyl-gamma-glutamyl-phosphate reductase: CW733_10200.
* sn-Glycerol 3-phosphate <=> Glycerone phosphate. sn-Glycerol 3-phosphate + NAD+ <=> Glycerone phosphate + NADH + H+ (R00842, EC 1.1.1.94). Catalysed by glycerol-3-phosphate dehydrogenase (NAD(P)+): CW733_03175, CW733_13400.
* sn-Glycerol 3-phosphate <=> Glycerone phosphate. sn-Glycerol 3-phosphate + NADP+ <=> Glycerone phosphate + NADPH + H+ (R00844, EC 1.1.1.94). Catalysed by glycerol-3-phosphate dehydrogenase (NAD(P)+): CW733_03175, CW733_13400.
* sn-Glycerol 3-phosphate <=> Glycerone phosphate. sn-Glycerol 3-phosphate + FAD <=> Glycerone phosphate + FADH2 (R00848, EC 1.1.5.3). Catalysed by glycerol-3-phosphate dehydrogenase: CW733_03110.
* D-Ribulose 5-phosphate <=> D-Xylulose 5-phosphate (R01529, EC 5.1.3.1). Catalysed by ribulose-phosphate 3-epimerase: CW733_09830.
* 2-Polyprenyl-6-methoxy-1,4-benzoquinone <=> 2-Polyprenyl-3-methyl-6-methoxy-1,4-benzoquinone. 2-Polyprenyl-6-methoxy-1,4-benzoquinone + S-Adenosyl-L-methionine <=> 2-Polyprenyl-3-methyl-6-methoxy-1,4-benzoquinone + S-Adenosyl-L-homocysteine (R08774). Catalysed by demethylmenaquinone methyltransferase / 2-methoxy-6-polyprenyl-1,4-benzoquinol methylase: CW733_09765.
* D-Fructose 6-phosphate <=> D-Fructose 1,6-bisphosphate. ATP + D-Fructose 6-phosphate <=> ADP + D-Fructose 1,6-bisphosphate (R00756, EC 2.7.1.11). Catalysed by 6-phosphofructokinase 1: pfkA (CW733_05160).
* D-Fructose 1,6-bisphosphate <=> Glycerone phosphate + D-Glyceraldehyde 3-phosphate (R01068, EC 4.1.2.13). Catalysed by fructose-bisphosphate aldolase, class II: CW733_09785.
* D-Glyceraldehyde 3-phosphate <=> Glycerone phosphate (R01015, EC 5.3.1.1). Catalysed by triosephosphate isomerase (TIM): CW733_08965.
* D-Glyceraldehyde 3-phosphate <=> 3-Phospho-D-glyceroyl phosphate. D-Glyceraldehyde 3-phosphate + Orthophosphate + NAD+ <=> 3-Phospho-D-glyceroyl phosphate + NADH + H+ (R01061, EC 1.2.1.12). Catalysed by glyceraldehyde 3-phosphate dehydrogenase (phosphorylating): gap (CW733_05155), CW733_07290, gap (CW733_09660).
* D-Glyceraldehyde 3-phosphate + D-Fructose 6-phosphate <=> D-Erythrose 4-phosphate + D-Xylulose 5-phosphate. D-Fructose 6-phosphate + D-Glyceraldehyde 3-phosphate <=> D-Erythrose 4-phosphate + D-Xylulose 5-phosphate (R01067, EC 2.2.1.1). Catalysed by transketolase: CW733_07560, CW733_07565.
* D-Glyceraldehyde 3-phosphate + Sedoheptulose 7-phosphate <=> D-Xylulose 5-phosphate + D-Ribose 5-phosphate. Sedoheptulose 7-phosphate + D-Glyceraldehyde 3-phosphate <=> D-Ribose 5-phosphate + D-Xylulose 5-phosphate (R01641, EC 2.2.1.1). Catalysed by transketolase: CW733_07560, CW733_07565.
* D-Ribose 5-phosphate <=> 5-Phospho-alpha-D-ribose 1-diphosphate. ATP + D-Ribose 5-phosphate <=> AMP + 5-Phospho-alpha-D-ribose 1-diphosphate (R01049, EC 2.7.6.1). Catalysed by ribose-phosphate pyrophosphokinase: CW733_11305.
* D-Ribose 5-phosphate <=> D-Ribulose 5-phosphate (R01056, EC 5.3.1.6). Catalysed by ribose 5-phosphate isomerase B: rpiB (CW733_12990).
* D-Glyceraldehyde 3-phosphate + Sedoheptulose 7-phosphate <=> D-Erythrose 4-phosphate + D-Fructose 6-phosphate. Sedoheptulose 7-phosphate + D-Glyceraldehyde 3-phosphate <=> D-Erythrose 4-phosphate + D-Fructose 6-phosphate (R08575, EC 2.2.1.2). Catalysed by transaldolase: fsa (CW733_06890).
* D-Fructose 6-phosphate <=> D-Fructose 1,6-bisphosphate. D-Fructose 1,6-bisphosphate + H2O <=> D-Fructose 6-phosphate + Orthophosphate (R00762, EC 3.1.3.11). Catalysed by fructose-1,6-bisphosphatase I: CW733_11415.
* 2-Oxoadipate <=> Glutaryl-CoA. 2-Oxoadipate + CoA + NAD+ <=> Glutaryl-CoA + CO2 + NADH + H+ (R01933, EC 1.2.1.-). Catalysed by dihydrolipoyl dehydrogenase: lpdA; 2-oxoglutarate dehydrogenase E2 component (dihydrolipoamide succinyltransferase): CW733_08595, CW733_11025, CW733_15410.
* Glutaryl-CoA <=> Crotonoyl-CoA. Glutaryl-CoA + Electron-transferring flavoprotein <=> Crotonoyl-CoA + Reduced electron-transferring flavoprotein + CO2 (R02488, EC 1.3.8.6). Catalysed by glutaryl-CoA dehydrogenase: CW733_10860.
* Indole <=> L-Tryptophan. L-Serine + Indole <=> L-Tryptophan + H2O (R00674, EC 4.2.1.20). Catalysed by tryptophan synthase alpha chain: CW733_00550; tryptophan synthase beta chain: trpB.
* L-Arginine <=> Agmatine. L-Arginine <=> Agmatine + CO2 (R00566, EC 4.1.1.19). Catalysed by arginine decarboxylase: CW733_10410.
* N1-(3-Aminopropyl)agmatine <=> Spermidine. N1-(3-Aminopropyl)agmatine + H2O <=> Spermidine + Urea (R10347, EC 3.5.3.24). Catalysed by N1-aminopropylagmatine ureohydrolase: speB (CW733_10405).
* Propanoyl-CoA <=> (S)-Methylmalonyl-CoA. ATP + Propanoyl-CoA + HCO3- <=> ADP + Orthophosphate + (S)-Methylmalonyl-CoA (R01859, EC 6.4.1.3). Catalysed by propionyl-CoA carboxylase beta subunit: CW733_05995.
* Prephenate <=> 3-(4-Hydroxyphenyl)pyruvate. Prephenate + NAD+ <=> 3-(4-Hydroxyphenyl)pyruvate + CO2 + NADH + H+ (R01728, EC 1.3.1.12). Catalysed by prephenate dehydrogenase: CW733_15905.
* Isocitrate <=> Oxalosuccinate. Isocitrate + NADP+ <=> Oxalosuccinate + NADPH + H+ (R01899, EC 1.1.1.42). Catalysed by isocitrate dehydrogenase: CW733_07435.
* Oxalosuccinate <=> 2-Oxoglutarate. Oxalosuccinate <=> 2-Oxoglutarate + CO2 (R00268, EC 1.1.1.42). Catalysed by isocitrate dehydrogenase: CW733_07435.
* (S)-Malate <=> Oxaloacetate. (S)-Malate + Quinone <=> Oxaloacetate + Hydroquinone (R00361, EC 1.1.5.4). Catalysed by malate dehydrogenase (quinone): mqo (CW733_06970).
* (S)-Malate <=> Fumarate. (S)-Malate <=> Fumarate + H2O (R01082, EC 4.2.1.2). Catalysed by fumarate hydratase, class II: fumC (CW733_03735).
* D-Glucose 1-phosphate <=> alpha-D-Glucose 6-phosphate (R00959, EC 5.4.2.2). Catalysed by phosphoglucomutase: CW733_02155.
* alpha-D-Glucose 6-phosphate <=> beta-D-Glucose 6-phosphate (R02739, EC 5.3.1.9). Catalysed by glucose-6-phosphate isomerase: CW733_13695.
* alpha-D-Glucose 6-phosphate <=> beta-D-Fructose 6-phosphate (R02740, EC 5.3.1.9). Catalysed by glucose-6-phosphate isomerase: CW733_13695.
* alpha-D-Glucose 6-phosphate <=> D-Fructose 6-phosphate (R13199, EC 5.3.1.9). Catalysed by glucose-6-phosphate isomerase: CW733_13695.
* D-Glucose 1-phosphate <=> D-Glucose 6-phosphate (R08639, EC 5.4.2.2). Catalysed by phosphoglucomutase: CW733_02155.
* D-Glucose 6-phosphate <=> D-Fructose 6-phosphate (R00771, EC 5.3.1.9). Catalysed by glucose-6-phosphate isomerase: CW733_13695.
* Starch <=> Maltose + Dextrin. Starch <=> Dextrin + Maltose (R02112, EC 3.2.1.1). Catalysed by alpha-amylase: CW733_16150, CW733_16155.
* Maltodextrin <=> Maltose. Maltodextrin + H2O <=> Maltose (R11262, EC 3.2.1.1). Catalysed by alpha-amylase: CW733_16150, CW733_16155.
* Succinate <=> Succinyl-CoA. ATP + Succinate + CoA <=> ADP + Orthophosphate + Succinyl-CoA (R00405, EC 6.2.1.5). Catalysed by succinyl-CoA synthetase alpha subunit: CW733_04065; succinyl-CoA synthetase beta subunit: CW733_00480.
* Succinate <=> Fumarate. Quinone + Succinate <=> Hydroquinone + Fumarate (R02164, EC 1.3.5.1). Catalysed by succinate dehydrogenase flavoprotein subunit: sdhA (CW733_11730); succinate dehydrogenase iron-sulfur subunit: CW733_11725; succinate dehydrogenase cytochrome b subunit: CW733_11735.
* L-Threonine <=> Glycine. L-Threonine <=> Glycine + Acetaldehyde (R00751, EC 4.1.2.48). Catalysed by threonine aldolase: CW733_03760.
* L-Threonine <=> 2-Oxobutanoate. L-Threonine <=> 2-Oxobutanoate + Ammonia (R00996, EC 4.3.1.19). Catalysed by threonine dehydratase: CW733_04765, CW733_10215.
* Links Echinenone and 3'-Hydroxyechinenone. Echinenone + 2 Reduced ferredoxin + H+ + Oxygen <=> 3'-Hydroxyechinenone + 2 Oxidized ferredoxin + H2O (R07561, EC 1.14.15.24). Catalysed by beta-carotene 3-hydroxylase: CW733_07625.
* Links 3'-Hydroxyechinenone and Adonixanthin. 3'-Hydroxyechinenone + 2 Reduced ferredoxin + H+ + Oxygen <=> Adonixanthin + 2 Oxidized ferredoxin + H2O (R07569, EC 1.14.15.24). Catalysed by beta-carotene 3-hydroxylase: CW733_07625.
* Echinenone <=> 3-Hydroxyechinenone. Echinenone + 2 Reduced ferredoxin + H+ + Oxygen <=> 3-Hydroxyechinenone + 2 Oxidized ferredoxin + H2O (R07562, EC 1.14.15.24). Catalysed by beta-carotene 3-hydroxylase: CW733_07625.
* 3-Hydroxyechinenone <=> Adonixanthin. 3-Hydroxyechinenone + 2 Reduced ferredoxin + H+ + Oxygen <=> Adonixanthin + 2 Oxidized ferredoxin + H2O (R07570, EC 1.14.15.24). Catalysed by beta-carotene 3-hydroxylase: CW733_07625.
* Fe-coproporphyrin III <=> Coproporphyrin III. Fe-coproporphyrin III + 2 H+ <=> Coproporphyrin III + Fe2+ (R11329, EC 4.99.1.9). Catalysed by protoporphyrin/coproporphyrin ferrochelatase: CW733_12060.
* Aminofructose 6-phosphate <=> Iminoerythrose 4-phosphate. Aminofructose 6-phosphate + D-Ribose 5-phosphate <=> Iminoerythrose 4-phosphate + Sedoheptulose 7-phosphate (R06590, EC 2.2.1.1). Catalysed by transketolase: CW733_07560, CW733_07565.
* AMP <=> ADP. ATP + AMP <=> 2 ADP (R00127, EC 2.7.4.3). Catalysed by adenylate kinase: CW733_15225.
* IMP <=> 1-(5'-Phosphoribosyl)-5-formamido-4-imidazolecarboxamide. IMP + H2O <=> 1-(5'-Phosphoribosyl)-5-formamido-4-imidazolecarboxamide (R01127, EC 3.5.4.10). Catalysed by phosphoribosylaminoimidazolecarboxamide formyltransferase / IMP cyclohydrolase: CW733_15520.
* IMP <=> Xanthosine 5'-phosphate. IMP + NAD+ + H2O <=> Xanthosine 5'-phosphate + NADH + H+ (R01130, EC 1.1.1.205). Catalysed by IMP dehydrogenase: CW733_07695.
* Xanthosine 5'-phosphate <=> Xanthosine. Xanthosine 5'-phosphate + H2O <=> Xanthosine + Orthophosphate (R02719, EC 3.1.3.5). Catalysed by 5'-nucleotidase: CW733_07170; 5'/3'-nucleotidase: CW733_09950.
* Xanthosine <=> Xanthine. Xanthosine + Orthophosphate <=> Xanthine + alpha-D-Ribose 1-phosphate (R02297, EC 2.4.2.1). Catalysed by purine-nucleoside phosphorylase: CW733_10305; purine-nucleoside phosphorylase: deoD (CW733_06985).
* L-Asparagine <=> L-Aspartate. L-Asparagine + H2O <=> L-Aspartate + Ammonia (R00485, EC 3.5.1.1). Catalysed by L-asparaginase: CW733_14165; L-asparaginase / beta-aspartyl-peptidase: CW733_12305, CW733_14440.
* Sulfate <=> Adenylyl sulfate. ATP + Sulfate <=> Diphosphate + Adenylyl sulfate (R00529, EC 2.7.7.4). Catalysed by sulfate adenylyltransferase subunit 1: CW733_13860, CW733_15785; sulfate adenylyltransferase subunit 2: CW733_13855, CW733_15780.
* L-Asparagine <=> L-Aspartate. ATP + L-Aspartate + L-Glutamine + H2O <=> AMP + Diphosphate + L-Asparagine + L-Glutamate (R00578, EC 6.3.5.4). Catalysed by asparagine synthase (glutamine-hydrolysing): asnB (CW733_09145).
* N-Acetylornithine <=> L-Ornithine. N-Acetylornithine + H2O <=> Acetate + L-Ornithine (R00669, EC 3.5.1.16). Catalysed by acetylornithine deacetylase: CW733_10175.
* 5-Phosphoribosylamine <=> 5-Phospho-alpha-D-ribose 1-diphosphate. 5-Phosphoribosylamine + Diphosphate + L-Glutamate <=> L-Glutamine + 5-Phospho-alpha-D-ribose 1-diphosphate + H2O (R01072, EC 2.4.2.14). Catalysed by amidophosphoribosyltransferase: CW733_12410.
* L-Leucine <=> 4-Methyl-2-oxopentanoate. L-Leucine + H2O + NAD+ <=> 4-Methyl-2-oxopentanoate + Ammonia + NADH + H+ (R01088, EC 1.4.1.9). Catalysed by leucine dehydrogenase: CW733_07805.
* L-Leucine <=> 4-Methyl-2-oxopentanoate. L-Leucine + 2-Oxoglutarate <=> 4-Methyl-2-oxopentanoate + L-Glutamate (R01090, EC 2.6.1.42). Catalysed by branched-chain amino acid aminotransferase: CW733_00375, CW733_02550, CW733_04740, CW733_15415.
* Butanoyl-CoA <=> Crotonoyl-CoA. Butanoyl-CoA + NAD+ <=> Crotonoyl-CoA + NADH + H+ (R01171, EC 1.3.1.44). Catalysed by enoyl-[acyl-carrier protein] reductase / trans-2-enoyl-CoA reductase (NAD+): CW733_03370.
* N-Acetylornithine <=> N-Acetyl-L-glutamate 5-semialdehyde. N-Acetylornithine + 2-Oxoglutarate <=> N-Acetyl-L-glutamate 5-semialdehyde + L-Glutamate (R02283, EC 2.6.1.11). Catalysed by acetylornithine/N-succinyldiaminopimelate aminotransferase: CW733_10190, CW733_14305.
* Long-chain alcohol <=> Wax ester. Long-chain acyl-CoA + Long-chain alcohol <=> CoA + Wax ester (R13459, EC 2.3.1.75). Catalysed by wax synthase / diacylglycerol O-acyltransferase: CW733_03155.
* (S)-3-Hydroxybutanoyl-CoA <=> Crotonoyl-CoA. (S)-3-Hydroxybutanoyl-CoA <=> Crotonoyl-CoA + H2O (R03026, EC 4.2.1.150). Catalysed by short-chain-enoyl-CoA hydratase: CW733_12040.
* 5-Phosphoribosylamine <=> 5'-Phosphoribosylglycinamide. ATP + 5-Phosphoribosylamine + Glycine <=> ADP + Orthophosphate + 5'-Phosphoribosylglycinamide (R04144, EC 6.3.4.13). Catalysed by phosphoribosylamine---glycine ligase: CW733_12690.
* 5'-Phosphoribosylglycinamide <=> 5'-Phosphoribosyl-N-formylglycinamide. 10-Formyltetrahydrofolate + 5'-Phosphoribosylglycinamide <=> Tetrahydrofolate + 5'-Phosphoribosyl-N-formylglycinamide (R04325, EC 2.1.2.2). Catalysed by phosphoribosylglycinamide formyltransferase 1: CW733_12430.
* 5'-Phosphoribosyl-N-formylglycinamide <=> 2-(Formamido)-N1-(5'-phosphoribosyl)acetamidine. ATP + 5'-Phosphoribosyl-N-formylglycinamide + L-Glutamine + H2O <=> ADP + Orthophosphate + 2-(Formamido)-N1-(5'-phosphoribosyl)acetamidine + L-Glutamate (R04463, EC 6.3.5.3). Catalysed by phosphoribosylformylglycinamidine synthase: CW733_02045.
* 2-(Formamido)-N1-(5'-phosphoribosyl)acetamidine <=> Aminoimidazole ribotide. ATP + 2-(Formamido)-N1-(5'-phosphoribosyl)acetamidine <=> ADP + Orthophosphate + Aminoimidazole ribotide (R04208, EC 6.3.3.1). Catalysed by phosphoribosylformylglycinamidine cyclo-ligase: CW733_08810.
* Aminoimidazole ribotide <=> 5-Carboxyamino-1-(5-phospho-D-ribosyl)imidazole. ATP + Aminoimidazole ribotide + HCO3- <=> ADP + Orthophosphate + 5-Carboxyamino-1-(5-phospho-D-ribosyl)imidazole (R07404, EC 6.3.4.18). Catalysed by 5-(carboxyamino)imidazole ribonucleotide synthase: CW733_15220.
* 5-Carboxyamino-1-(5-phospho-D-ribosyl)imidazole <=> 1-(5-Phospho-D-ribosyl)-5-amino-4-imidazolecarboxylate (R07405, EC 5.4.99.18). Catalysed by 5-(carboxyamino)imidazole ribonucleotide mutase: purE (CW733_15215).
* 1-(5-Phospho-D-ribosyl)-5-amino-4-imidazolecarboxylate <=> 1-(5'-Phosphoribosyl)-5-amino-4-(N-succinocarboxamide)-imidazole. ATP + 1-(5-Phospho-D-ribosyl)-5-amino-4-imidazolecarboxylate + L-Aspartate <=> ADP + Orthophosphate + 1-(5'-Phosphoribosyl)-5-amino-4-(N-succinocarboxamide)-imidazole (R04591, EC 6.3.2.6). Catalysed by phosphoribosylaminoimidazole-succinocarboxamide synthase: CW733_06230.
* 1-(5'-Phosphoribosyl)-5-amino-4-(N-succinocarboxamide)-imidazole <=> 1-(5'-Phosphoribosyl)-5-amino-4-imidazolecarboxamide. 1-(5'-Phosphoribosyl)-5-amino-4-(N-succinocarboxamide)-imidazole <=> Fumarate + 1-(5'-Phosphoribosyl)-5-amino-4-imidazolecarboxamide (R04559, EC 4.3.2.2). Catalysed by adenylosuccinate lyase: CW733_02350.
* 1-(5'-Phosphoribosyl)-5-amino-4-imidazolecarboxamide <=> 1-(5'-Phosphoribosyl)-5-formamido-4-imidazolecarboxamide. 10-Formyltetrahydrofolate + 1-(5'-Phosphoribosyl)-5-amino-4-imidazolecarboxamide <=> Tetrahydrofolate + 1-(5'-Phosphoribosyl)-5-formamido-4-imidazolecarboxamide (R04560, EC 2.1.2.3). Catalysed by phosphoribosylaminoimidazolecarboxamide formyltransferase / IMP cyclohydrolase: CW733_15520.
* 2-Octaprenyl-6-methoxy-1,4-benzoquinone <=> 2-Octaprenyl-3-methyl-6-methoxy-1,4-benzoquinone. 2-Octaprenyl-6-methoxy-1,4-benzoquinone + S-Adenosyl-L-methionine <=> 2-Octaprenyl-3-methyl-6-methoxy-1,4-benzoquinone + S-Adenosyl-L-homocysteine (R04990). Catalysed by demethylmenaquinone methyltransferase / 2-methoxy-6-polyprenyl-1,4-benzoquinol methylase: CW733_09765.
* Sucrose <=> D-Fructose. Sucrose + H2O <=> D-Fructose + D-Glucose (R00801, EC 3.2.1.20). Catalysed by alpha-glucosidase: CW733_05690, CW733_16145.
* (S)-3-Methyl-2-oxopentanoic acid + Enzyme N6-(lipoyl)lysine <=> [Dihydrolipoyllysine-residue (2-methylpropanoyl)transferase] S-(2-methylbutanoyl)dihydrolipoyllysine + CO2 (R04225, EC 1.2.4.4). Catalysed by 2-oxoisovalerate dehydrogenase E1 component: CW733_04870, CW733_15420.
* Prephytoene diphosphate <=> all-trans-Phytoene + Diphosphate (R07270, EC 2.5.1.32). Catalysed by 15-cis-phytoene synthase: CW733_07620.
* Enzyme N6-(dihydrolipoyl)lysine + NAD+ <=> Enzyme N6-(lipoyl)lysine + NADH + H+ (R07618, EC 1.8.1.4). Catalysed by dihydrolipoyl dehydrogenase: lpdA.

The pathway described above: Biosynthesis of secondary metabolites - Lacinutrix sp. Bg11-31
KEGG pathway laci01110

## Modules complete in this genome
* Lysine biosynthesis, DAP aminotransferase pathway, aspartate => lysine (M00527)
* Valine/isoleucine biosynthesis, pyruvate => valine / 2-oxobutanoate => isoleucine (M00019)
* Tryptophan biosynthesis, chorismate => tryptophan (M00023)
* C10-C20 isoprenoid biosynthesis, bacteria (M00364)
* Histidine biosynthesis, PRPP => histidine (M00026)
* Glyoxylate cycle (M00012)
* Threonine biosynthesis, aspartate => homoserine => threonine (M00018)
* Heme biosynthesis, plants and bacteria, glutamate => heme (M00121)
* Lycopene biosynthesis, geranylgeranyl-PP => lycopene (M00097)
* Leucine biosynthesis, 2-oxoisovalerate => 2-oxoisocaproate (M00432)
* dTDP-L-Rha biosynthesis, Glc-1P => dTDP-L-Rha (M00793)
* Zeaxanthin biosynthesis, lycopene => beta-carotene => zeaxanthin (M01045)
